One subsystem of AGORA2 Staphylococcus aureus M0998, a genome-scale metabolic model of Staphylococcus aureus M0998, version 2.01: 24 reactions and 25 genes.

reaction | equation | compartment | EC | gene rule | PMID
5-deoxyadenosine nuclosidase | 5-Deoxyadenosine + H2O => 5-deoxyribose + Adenine | cytosol | - | - | -
acetylornithine transaminase | N(2)-acetyl-L-ornithine + 2-Oxoglutarate <=> 2-acetamido-5-oxopentanoate + L-glutamate | cytosol | 2.6.1.11 | 1158705.3.2398_7.peg | -
ornithine transacetylase | N(2)-acetyl-L-ornithine + L-glutamate <=> N-acetyl-L-glutamate(2-) + Ornithine | cytosol | 2.3.1.35 | 1158705.3.1540_17.peg | -
acetylglutamate kinase | N-acetyl-L-glutamate(2-) + ATP => N-acetyl-L-gamma-glutamyl phosphate(3-) + ADP | cytosol | 2.7.2.8 | 1158705.3.2397_19_1.peg | -
ornithine transaminase | 2-Oxoglutarate + Ornithine => L-Glutamate 5-semialdehyde + L-glutamate | cytosol | 2.6.1.13 | U3W_RS16150 | -
Adenosylmethionine Decarboxylase | S-Adenosyl-L-methionine + H+ => S-Adenosylmethioninamine + CO2 | cytosol | 4.1.1.50 | - | -
allophanate hydrolase | Allophanate + H2O + 3 H+ => 2 CO2 + 2 Ammonium | cytosol | 3.5.1.54 | (U3W_RS05320 or U3W_RS09605) and (U3W_RS09610 or U3W_RS05315) | -
amidase | 4-Guanidinobutanamide + H2O => 4-Guanidinobutanoate + Ammonium | cytosol | 3.5.1.4 | U3W_RS11915 | -
amidase | H2O + 2-Phenylacetamide => Ammonium + phenylacetate | cytosol | 3.5.1.4 | U3W_RS11915 | -
amidase | Acetamide + H2O => Acetate + Ammonium | cytosol | 3.5.1.4 | U3W_RS11915 | -
amidase | Acrylamide + H2O => acrylate + Ammonium | cytosol | 3.5.1.4 | U3W_RS11915 | -
Arginine deiminase | L-arginine + H2O => L-citrulline + Ammonium | cytosol | 3.5.3.6 | U3W_RS14910 | -
arginine decarboxylase | L-arginine + H+ => agmatinium(2+) + CO2 | cytosol | 4.1.1.19 | U3W_RS04085 | -
agmatinase | agmatinium(2+) + H2O => Putrescine + Urea | cytosol | 3.5.3.11 | - | -
urease | H2O + 2 H+ + Urea => CO2 + 2 Ammonium | cytosol | 3.5.1.5 | (U3W_RS13210 and U3W_RS13215 and U3W_RS13205) or (U3W_RS13220 and U3W_RS13230 and U3W_RS13225 and U3W_RS13235) | -
Carbamate kinase | ATP + CO2 + Ammonium <=> ADP + Carbamoyl phosphate + 2 H+ | cytosol | 2.7.2.2 | U3W_RS14895 or U3W_RS07435 | -
L-Erythro-4-Hydroxyglutamate:2-Oxoglutarate Aminotransferase | 2-Oxoglutarate + erythro-4-hydroxy-L-glutamate(1-) => 4-hydroxy-2-oxoglutarate(2-) + L-glutamate | cytosol | 2.6.1.1 | U3W_RS11555 | -
methylthioadenosine nucleosidase | 5-Methylthioadenosine + H2O => 5-Methylthio-D-ribose + Adenine | cytosol | 3.2.2.16 | U3W_RS09555 and U3W_RS09555 | -
Nitric Oxide Synthase (Intermediate Forming) | L-arginine + H+ + NADPH + O2 => H2O + NADP+ + N-(omega)-Hydroxyarginine | cytosol | 1.14.13.39 | U3W_RS11450 | -
N-(omega)-Hydroxyarginine,NADPH:oxygen oxidoreductase (nitric-oxide-forming) | NADPH + 2 N-(omega)-Hydroxyarginine + 2 O2 => 2 L-citrulline + 2 H2O + H+ + NADP+ + 2 Nitric oxide | cytosol | 1.14.13.165 | U3W_RS11450 | -
L-ProlineNADP+ 5-oxidoreductase | NADP+ + L-proline <=> 1-Pyrroline-5-carboxylate + 2 H+ + NADPH | cytosol | 1.5.1.2 | U3W_RS09090 | -
L-ProlineNAD+ 5-Oxidoreductase | NAD+ + L-proline => 1-Pyrroline-5-carboxylate + 2 H+ + NADH | cytosol | 1.5.1.2, 1.5.99.8 | U3W_RS09090 | -
Proline Dehydrogenase | FAD + L-proline => 1-Pyrroline-5-carboxylate + FADH2 + H+ | cytosol | 1.5.-.-, 1.5.99.8 | U3W_RS10350 | -
Proline dehydrogenase (trans-4-Hydroxy-L-proline) | trans-4-hydroxy-L-proline + FAD <=> L-1-Pyrroline-3-hydroxy-5-carboxylate + FADH2 + H+ | cytosol | 1.5.99.8 | U3W_RS10350 | -

Genes: 1158705.3.2397_19_1.peg, 1158705.3.2398_7.peg, U3W_RS05320, U3W_RS09605, U3W_RS09610, U3W_RS05315, U3W_RS11915, U3W_RS14910, U3W_RS04085, U3W_RS14895, U3W_RS07435, U3W_RS11555, U3W_RS09555, U3W_RS11450, U3W_RS16150, 1158705.3.1540_17.peg, U3W_RS09090, U3W_RS10350, U3W_RS13210, U3W_RS13215, U3W_RS13205, U3W_RS13220, U3W_RS13230, U3W_RS13225, U3W_RS13235

Subsystem: Arginine and proline metabolism